Gut microbiome atlas model msp_1783: Reactions with no subsystem (part 1 of 2)
Organism: Fusobacterium periodonticum (metagenomic species pangenome msp_1783)
396 reactions.

- NADH + H2O2 + H+ => 2 H2O + NAD in the cytosol. NADH:hydrogen-peroxide oxidoreductase (EC 1.11.1.1), no gene assigned.
- Phosphate + PPi => H2O + Triphosphate in the cytosol. Triphosphate phosphohydrolase (EC 3.6.1.25, 3.6.1.1), no gene assigned.
- ADP + H+ + Triphosphate => ATP + PPi in the cytosol. ATP:polyphosphate phosphotransferase (EC 2.7.4.1), no gene assigned.
- AMP + H+ + Triphosphate <=> ADP + PPi in the cytosol. adenylate kinase (Inorganic triphosphate) (EC 2.7.4.3), no gene assigned.
- H2O + Adenosine 3-5-bisphosphate => Phosphate + AMP + H+ in the cytosol. Adenosine 3',5'-bisphosphate 3'(2')-phosphohydrolase (EC 3.1.3.7), no gene assigned.
- NH3 + S-Inosyl-L-homocysteine => H2O + S-Adenosyl-homocysteine + H+ in the cytosol. S-Adenosyl-L-homocysteine aminohydrolase (EC 3.5.4.28), no gene assigned.
- 2 S-Adenosyl-L-methionine + 2 H+ + Uroporphyrin III <=> 2 S-Adenosyl-homocysteine + Sirohydrochlorin in the cytosol. S-Adenosyl-L-methionine:uroporphyrin-III C-methyltransferase (EC 2.1.1.107), no gene assigned.
- S-Adenosyl-L-methionine + Cobalt-precorrin 2 <=> S-Adenosyl-homocysteine + H+ + Cobalt-precorrin 3 in the cytosol. S-adenosyl-L-methionine:cobalt-factor-II C20-methyltransferase (EC 2.1.1.151), no gene assigned.
- 2 S-Adenosyl-L-methionine + Cobalt-precorrin 6B <=> CO2 + 2 S-Adenosyl-homocysteine + H+ + Cobalt-precorrin 8 in the cytosol. precorrin-6Y C5,15-methyltransferase (decarboxylating) (EC 2.1.1.132), no gene assigned.
- 2 S-Adenosyl-L-methionine + UroporphyrinogenIII <=> 2 S-Adenosyl-homocysteine + 4 H+ + Sirohydrochlorin in the cytosol. uroporphyrinogen methyltransferase (EC 2.1.1.107), no gene assigned.
- 2 S-Adenosyl-L-methionine + dTDP-3-amino-3,4,6-trideoxy-D-glucose <=> 2 S-Adenosyl-homocysteine + dTDP-alpha-D-desosamine in the cytosol. S-adenosyl-L-methionine:dTDP-3-amino-3,4,6-trideoxy-D-glucoseN-methyltransferase (dTDP-D-desosamine-forming) (EC 2.1.1.-), no gene assigned.
- Fe2+ + Sirohydrochlorin <=> 2 H+ + Siroheme in the cytosol. sirohydrochlorin ferrochelatase, no gene assigned.
- 54.613 H2O + 59.98 ATP + 0.001787 NAD + 4.5e-05 NADH + 0.000335 NADPH + 0.000112 NADP + 0.000168 CoA + 0.01128 NH3 + 0.000223 FAD + 0.000223 Pyridoxal phosphate + 0.000223 S-Adenosyl-L-methionine + 0.000279 Acetyl-CoA + 0.2557 L-Glutamate + 0.000223 Heme + 0.003008 Mn2+ + 0.5953 Glycine + 0.003008 Zn2+ + 0.4991 L-Alanine + 0.2091 GTP + 0.3334 L-Lysine + 0.2342 L-Aspartate + 0.000223 GSH + 0.00376 Sulfate + 0.2874 L-Arginine + 0.1298 CTP + 0.2557 L-Glutamine + 0.2097 L-Serine + 0.000223 TPP + 0.003008 Cu2+ + 0.1493 L-Methionine + 0.1401 UTP + 0.004512 Ca2+ + 0.05523 L-Tryptophan + 0.18 L-Phenylalanine + 0.134 L-Tyrosine + 3.1e-05 Malonyl-CoA + 9.8e-05 Succinyl-CoA + 0.08899 L-Cysteine + 0.000223 Tetrahydrofolate + 0.004512 Cl- + 0.4378 L-Leucine + 0.02481 dATP + 0.03327 Putrescine + 0.0921 L-Histidine + 0.000223 5-10-Methylenetetrahydrofolate + 0.2148 L-Proline + 0.2342 L-Asparagine + 0.003008 Co2+ + 0.4119 L-Valine + 0.2465 L-Threonine + 0.000223 10-Formyltetrahydrofolate + 0.000223 Chorismate + 0.000223 Riboflavin + 0.02561 dGTP + 0.007519 Mg + 0.006744 Spermidine + 0.2823 L-Isoleucine + 0.000223 5-Methyltetrahydrofolate + 0.02561 dCTP + 0.02481 TTP + 0.000223 Siroheme + 5.5e-05 Bactoprenyl diphosphate + 0.006767 Fe2+ + 0.006767 fe3 + 0.001345 two linked disacharide tripeptide murein units (uncrosslinked, middle of chain) + 0.000605 two disacharide linked murein units, tripeptide crosslinked tetrapeptide (A2pm->D-ala) (middle of chain) + 0.005381 two linked disacharide tetrapeptide murein units (uncrosslinked, middle of chain) + 0.005448 two disacharide linked murein units, tetrapeptide corsslinked tetrapeptide (A2pm->D-ala) (middle of chain) + 0.000673 three disacharide linked murein units (tetrapeptide crosslinked tetrapeptide (A2pm->D-ala) & tetrapeptide corsslinked tetrapeptide (A2pm->D-ala)) (middle of chain) => 59.81 ADP + 58.8062 Phosphate + 0.7498 PPi + 59.81 H+ + Biomass in the cytosol. Biomass_Bacteria, no gene assigned.
- H2O + H+ + 2,3-Diaminopropionate => 2 NH3 + Pyruvate in the cytosol. 2,3-Diaminopropionate ammonia-lyase (EC 4.3.1.15), no gene assigned.
- H2O + Cystathionine <=> NH3 + Pyruvate + Homocysteine in the cytosol. Cystathionine L-homocysteine-lyase (deaminating) (EC 4.4.1.8), no gene assigned.
- TPP + ALCTT <=> Pyruvate + 2-Hydroxyethyl-ThPP in the cytosol. 2-Acetolactate pyruvate-lyase (carboxylating) (EC 2.2.1.6), no gene assigned.
- CoA + Pyruvate + Oxidizedferredoxin => CO2 + Acetyl-CoA + H+ + Reducedferredoxin in the cytosol. rxn05938 (EC 1.2.7.1), no gene assigned.
- Acetyl-CoA + Citrate <=> Acetate + (3S)-Citryl-CoA in the cytosol. Acetyl-CoA:citrate CoA-transferase (EC 2.8.3.10), no gene assigned.
- Acetyl-CoA + Glutaconic acid <=> Acetate + Glutaconyl-1-CoA in the cytosol. (E)-Glutaconate CoA-transferase (EC 2.8.3.12), no gene assigned.
- Selenocysteine + O-Acetylhomoserine <=> Acetate + H+ + Selenocystathionine in the cytosol. O-Acetylhomoserine succinate-lyase (adding cysteine) (EC 2.5.1.48), no gene assigned.
- Acetate + Acyl-CoA <=> Acetyl-CoA + Alkanate in the cytosol. Acyl-CoA:acetate CoA-transferase (EC 2.8.3.8), no gene assigned.
- Acetyl-CoA + Carboxybiotin-carboxyl-carrier protein => Malonyl-CoA + Holo-[carboxylase] in the cytosol. Acetyl-CoA:carbon-dioxide ligase (ADP-forming) (EC 6.4.1.2), no gene assigned.
- ATP + H2CO3 + Holo-[carboxylase] <=> ADP + Phosphate + H+ + Carboxybiotin-carboxyl-carrier protein in the cytosol. biotin-carboxyl-carrier-protein:carbon-dioxide ligase (ADP-forming) (EC 6.3.4.14), no gene assigned.
- Acetyl-CoA + Hexanoate <=> Acetate + Hexanoyl-CoA in the cytosol. Acetyl-CoA:hexanoate-CoA transferase (EC 2.8.3.8), no gene assigned.
- Acetyl-CoA + Spermidine => CoA + H+ + N8-Acetylspermidine in the cytosol. Spermidine acetyltransferase (N8) (EC 2.3.1.57), no gene assigned.
- 2 Acetyl-CoA + Spermine => 2 CoA + 2 H+ + N1,N12-Diacetylspermine in the cytosol. Spermidine acetyltransferase (spermine) (EC 2.3.1.57), no gene assigned.
- H2O + Selenocystathionine <=> NH3 + 2-Oxobutyrate + Selenocysteine in the cytosol. Selenocystathionine Lysteine-lyase (deaminating) (EC 4.4.1.1), no gene assigned.
- 2-Oxobutyrate + 2-Hydroxyethyl-ThPP => TPP + 2-Aceto-2-hydroxybutanoate in the cytosol. (S)-2-Aceto-2-hydroxybutanoate pyruvate-lyase (carboxylating) (EC 2.2.1.6), no gene assigned.
- TPP + D-Xylulose5-phosphate <=> Glyceraldehyde3-phosphate + 2-(1,2-Dihydroxyethyl)-TPP in the cytosol. D-xylulose-5-phosphate:thiamin diphosphate (EC 2.2.1.1, 2.2.1.3), no gene assigned.
- TPP + Sedoheptulose7-phosphate <=> ribose-5-phosphate + 2-(1,2-Dihydroxyethyl)-TPP in the cytosol. D-Sedoheptulose-7-phosphate:thiamin diphosphate (EC 2.2.1.1), no gene assigned.
- 2 H2O + TPP => 2 Phosphate + 2 H+ + Thiamin in the cytosol. thiamin diphosphatase, extracellular (EC 3.1.3.2), no gene assigned.
- CoA + 2-Oxobutyrate + Oxidizedferredoxin <=> CO2 + H+ + Propionyl-CoA + Reducedferredoxin in the cytosol. 2-oxobutanoate:ferredoxin 2-oxidoreductase (CoA-propionylating) (EC 1.2.7.1, 1.2.7.2), no gene assigned.
- 2 L-Glutamate + Oxidizedferredoxin <=> 2-Oxoglutarate + L-Glutamine + 2 H+ + Reducedferredoxin in the cytosol. L-Glutamate:ferredoxin oxidoreductase (transaminating) (EC 1.4.7.1), no gene assigned.
- 2-Oxoglutarate + 4-Hydroxy-L-glutamate <=> L-Glutamate + 4-Hydroxy-2-oxoglutarate in the cytosol. 4-Hydroxy-L-glutamate:2-oxoglutarate aminotransferase (EC 2.6.1.23, 2.6.1.1), no gene assigned.
- ATP + L-Glutamate + 10-Formyltetrahydrofolate => ADP + Phosphate + H+ + 10-Formyl-THF-L-glutamate in the cytosol. 10-Formyltetrahydrofolate:L-glutamate ligase (ADP-forming) (EC 6.3.2.12, 6.3.2.17), no gene assigned.
- ATP + L-Glutamate + 10-Formyl-THF-L-glutamate => ADP + Phosphate + H+ + 10-Formyl-THF-polyglutamate in the cytosol. 10-Formyltetrahydrofolyl L-glutamate:L-glutamate gamma-ligase (EC 6.3.2.17), no gene assigned.
- L-Glutamate + Aromatic oxo acid => 2-Oxoglutarate + 3 H+ + Aromatic amino acid in the cytosol. Aromatic-amino-acid:2-oxoglutarate aminotransferase (EC 2.6.1.57), no gene assigned.
- CO2 + H+ + Succinyl-CoA + Reducedferredoxin <=> CoA + 2-Oxoglutarate + Oxidizedferredoxin in the cytosol. 2-oxoglutarate synthase (rev) (EC 1.2.7.3), no gene assigned.
- NADH + 2-Oxoglutarate + H+ => NAD + 2-Hydroxyglutarate in the cytosol. rxn11732 (EC 1.1.1.95), no gene assigned.
- 2-Oxoglutarate + D-Lysine <=> L-Glutamate + 2-Oxo-6-aminocaproate in the cytosol. D-Lysine:2-oxoglutarate aminotransferase (EC 2.6.1.21), no gene assigned.
- L-Glutamate + H+ + L-3-Cyanoalanine => H2O + CO2 + gamma-Glutamyl-3-aminopropiononitrile in the cytosol. (5-Glutamyl)-peptide:amino-acid 5-glutamyltransferase (EC 2.3.2.2), no gene assigned.
- H2O + R-S-Glutathione <=> L-Glutamate + R-S-Alanylglycine in the cytosol. (5-Glutamyl)-peptide:amino-acid 5-glutamyltransferase (EC 2.3.2.2), no gene assigned.
- 2 Oxidizedferredoxin + H2 => 2 H+ + 2 Reducedferredoxin in the cytosol. Reduced ferredoxin:H+ oxidoreductase (EC 1.12.7.2), no gene assigned.
- 7 H+ + Sulfite + 3 Reducedferredoxin => 3 H2O + H2S + 3 Oxidizedferredoxin in the cytosol. Hydrogen-sulfide:ferredoxin oxidoreductase (EC 1.8.7.1), no gene assigned.
- 3 H2O + Selenide + 6 Oxidizedferredoxin <=> 6 H+ + Selenite + 6 Reducedferredoxin in the cytosol. Hydrogen-sulfide:ferredoxin oxidoreductase (EC 1.8.7.1), no gene assigned.
- 4 NADPH + 2 H+ + Selenite => 3 H2O + 4 NADP + Selenide in the cytosol. Hydrogen selenide:NADP+ oxidoreductase (EC 1.8.1.2), no gene assigned.
- 3 NADP + 9 H+ + Selenite => 3 H2O + 3 NADPH + Selenide in the cytosol. Hydrogen selenide:NADP+ oxidoreductase (EC 1.8.1.2), no gene assigned.
- Pyruvate + H+ + Protein N-pros-phosphohistidine => Phosphoenolpyruvate + Protein histidine in the cytosol. Phosphoenolpyruvate:protein-L-histidine N-pros-phosphotransferase (EC 2.7.3.9), no gene assigned.
- Phosphoenolpyruvate + CDP => Pyruvate + CTP in the cytosol. CTP:pyruvate O2-phosphotransferase (EC 2.7.1.40), no gene assigned.
- CoA + Pyruvate + FMN + H+ => CO2 + Acetyl-CoA + FMNH2 in the cytosol. PDH2 (EC 1.2.7.1), no gene assigned.
- 5-10-Methylenetetrahydrofolate + dUMP + FMNH2 <=> FMN + Tetrahydrofolate + dTMP in the cytosol. TMDSf (EC 2.1.1.45), no gene assigned.
- NAD + Tetrahydrofolate => NADH + 3 H+ + Folate in the cytosol. 5,6,7,8-Tetrahydrofolate:NAD+ oxidoreductase (EC 1.5.1.3), no gene assigned.
- NADP + Tetrahydrofolate => NADPH + 3 H+ + Folate in the cytosol. 5,6,7,8-Tetrahydrofolate:NADP+ oxidoreductase (EC 1.5.1.3), no gene assigned.
- Pyruvate + dCTP <=> Phosphoenolpyruvate + dCDP in the cytosol. rxn90004 (EC 2.7.1.40), no gene assigned.
- UDP + Phosphoenolpyruvate => Pyruvate + UTP in the cytosol. UTP:pyruvate O2-phosphotransferase (EC 2.7.1.40), no gene assigned.
- Pyruvate + TTP <=> Phosphoenolpyruvate + dTDP in the cytosol. rxn90005 (EC 2.7.1.40), no gene assigned.
- Phosphoenolpyruvate + IDP => Pyruvate + ITP in the cytosol. ITP:pyruvate O2-phosphotransferase (EC 2.7.1.40), no gene assigned.
- ITP + D-fructose-6-phosphate => IDP + D-fructose-1,6-bisphosphate in the cytosol. ITP:D-fructose-6-phosphate 1-phosphotransferase (EC 2.7.1.11), no gene assigned.
- AMP + ITP <=> ADP + IDP in the cytosol. adentylate kinase (ITP) (EC 2.7.4.3), no gene assigned.
- ITP + Sedoheptulose7-phosphate => IDP + Sedoheptulose 1,7-bisphosphate in the cytosol. ITP:Sedoheptulose 7-phosphate 1-phosphotransferase (EC 2.7.1.11), no gene assigned.
- UTP + D-fructose-6-phosphate => UDP + D-fructose-1,6-bisphosphate in the cytosol. UTP:D-fructose-6-phosphate 1-phosphotransferase (EC 2.7.1.11), no gene assigned.
- UTP + Sedoheptulose7-phosphate => UDP + Sedoheptulose 1,7-bisphosphate in the cytosol. UTP:Sedoheptulose 7-phosphate 1-phosphotransferase (EC 2.7.1.11), no gene assigned.
- UTP + N-Acetyl-D-glucosamine1-phosphate <=> PPi + UDP-N-acetyl-D-galactosamine in the cytosol. UDP-N-acetylglucosamine diphosphorylase (EC 2.7.7.23), no gene assigned.
- CTP + D-fructose-6-phosphate => CDP + D-fructose-1,6-bisphosphate in the cytosol. CTP:D-fructose-6-phosphate 1-phosphotransferase (EC 2.7.1.11), no gene assigned.
- CTP + Sedoheptulose7-phosphate => CDP + Sedoheptulose 1,7-bisphosphate in the cytosol. CTP:Sedoheptulose 7-phosphate 1-phosphotransferase (EC 2.7.1.11), no gene assigned.
- CTP + 1,2-didodecanoyl-sn-glycerol 3-phosphate <=> PPi + CDP-1,2-didodecanoylglycerol in the cytosol. CDP-diacylglycerol synthetase (n-C12:0) (EC 2.7.7.41), no gene assigned.
- Glycerol-3-phosphate + CDP-1,2-didodecanoylglycerol <=> CMP + Phosphatidylglycerophosphate didodecanoyl in the cytosol. Phosphatidylglycerol synthase (n-C12:0) (EC 2.7.8.5), no gene assigned.
- H2O + Phosphatidylglycerophosphate didodecanoyl => Phosphate + H+ + Phosphatidylglycerol didodecanoyl in the cytosol. phosphatidylglycerol phosphate phosphatase (n-C14:0) (EC 3.1.3.27), no gene assigned.
- L-Serine + CDP-1,2-didodecanoylglycerol => CMP + H+ + phosphatidylserine didodecanoyl in the cytosol. Phosphatidylserine syntase (n-C12:0) (EC 2.7.8.8), no gene assigned.
- 2 H+ + phosphatidylserine didodecanoyl <=> CO2 + phosphatidylethanolamine didodecanoyl in the cytosol. Phosphatidylserine decarboxylase (n-C12:0) (EC 4.1.1.65), no gene assigned.
- CTP + 1,2-ditetradecanoyl-sn-glycerol 3-phosphate <=> PPi + CDP-1,2-ditetradecanoylglycerol in the cytosol. CDP-diacylglycerol synthetase (n-C14:0) (EC 2.7.7.41), no gene assigned.
- Glycerol-3-phosphate + CDP-1,2-ditetradecanoylglycerol <=> CMP + Phosphatidylglycerophosphate ditetradecanoyl in the cytosol. Phosphatidylglycerol synthase (n-C14:0) (EC 2.7.8.5), no gene assigned.
- H2O + Phosphatidylglycerophosphate ditetradecanoyl => Phosphate + H+ + Phosphatidylglycerol ditetradecanoyl in the cytosol. phosphatidylglycerol phosphate phosphatase (n-C14:0) (EC 3.1.3.27), no gene assigned.
- L-Serine + CDP-1,2-ditetradecanoylglycerol => CMP + H+ + phosphatidylserine ditetradecanoyl in the cytosol. Phosphatidylserine syntase (n-C14:0) (EC 2.7.8.8), no gene assigned.
- 2 H+ + phosphatidylserine ditetradecanoyl <=> CO2 + phosphatidylethanolamine ditetradecanoyl in the cytosol. Phosphatidylserine decarboxylase (n-C14:0) (EC 4.1.1.65), no gene assigned.
- CTP + 1,2-ditetradec-7-enoyl-sn-glycerol 3-phosphate <=> PPi + CDP-1,2-ditetradec-7-enoylglycerol in the cytosol. CDP-diacylglycerol synthetase (n-C14:1) (EC 2.7.7.41), no gene assigned.
- Glycerol-3-phosphate + CDP-1,2-ditetradec-7-enoylglycerol <=> CMP + Phosphatidylglycerophosphate ditetradec-7-enoyl in the cytosol. Phosphatidylglycerol synthase (n-C14:1) (EC 2.7.8.5), no gene assigned.
- H2O + Phosphatidylglycerophosphate ditetradec-7-enoyl => Phosphate + H+ + Phosphatidylglycerol ditetradec-7-enoyl in the cytosol. phosphatidylglycerol phosphate phosphatase (n-C14:1) (EC 3.1.3.27), no gene assigned.
- L-Serine + CDP-1,2-ditetradec-7-enoylglycerol => CMP + H+ + phosphatidylserine ditetradec-7-enoyl in the cytosol. Phosphatidylserine syntase (n-C14:1) (EC 2.7.8.8), no gene assigned.
- 2 H+ + phosphatidylserine ditetradec-7-enoyl <=> CO2 + phosphatidylethanolamine ditetradec-7-enoyl in the cytosol. Phosphatidylserine decarboxylase (n-C14:1) (EC 4.1.1.65), no gene assigned.
- CTP + 1,2-dihexadecanoyl-sn-glycerol 3-phosphate <=> PPi + CDP-1,2-dihexadecanoylglycerol in the cytosol. CDP-diacylglycerol synthetase (n-C16:0) (EC 2.7.7.41), no gene assigned.
- Glycerol-3-phosphate + CDP-1,2-dihexadecanoylglycerol => CMP + Phosphatidylglycerophosphate dihexadecanoyl in the cytosol. Phosphatidylglycerol synthase (n-C16:0) (EC 2.7.8.5), no gene assigned.
- H2O + Phosphatidylglycerophosphate dihexadecanoyl => Phosphate + H+ + Phosphatidylglycerol dihexadecanoyl in the cytosol. phosphatidylglycerol phosphate phosphatase (n-C16:0) (EC 3.1.3.27), no gene assigned.
- L-Serine + CDP-1,2-dihexadecanoylglycerol => CMP + H+ + phosphatidylserine dihexadecanoyl in the cytosol. Phosphatidylserine syntase (n-C16:0) (EC 2.7.8.8), no gene assigned.
- 2 H+ + phosphatidylserine dihexadecanoyl <=> CO2 + phosphatidylethanolamine dihexadecanoyl in the cytosol. Phosphatidylserine decarboxylase (n-C16:0) (EC 4.1.1.65), no gene assigned.
- CTP + 1,2-dihexadec-9-enoyl-sn-glycerol 3-phosphate <=> PPi + CDP-1,2-dihexadec-9-enoylglycerol in the cytosol. CDP-diacylglycerol synthetase (n-C16:1) (EC 2.7.7.41), no gene assigned.
- Glycerol-3-phosphate + CDP-1,2-dihexadec-9-enoylglycerol <=> CMP + Phosphatidylglycerophosphate dihexadec-9-enoyl in the cytosol. Phosphatidylglycerol synthase (n-C16:1) (EC 2.7.8.5), no gene assigned.
- H2O + Phosphatidylglycerophosphate dihexadec-9-enoyl => Phosphate + H+ + Phosphatidylglycerol dihexadec-9-enoyl in the cytosol. phosphatidylglycerol phosphate phosphatase (n-C16:1) (EC 3.1.3.27), no gene assigned.
- L-Serine + CDP-1,2-dihexadec-9-enoylglycerol => CMP + H+ + phosphatidylserine dihexadec-9-enoyl in the cytosol. Phosphatidylserine syntase (n-C16:1) (EC 2.7.8.8), no gene assigned.
- 2 H+ + phosphatidylserine dihexadec-9-enoyl <=> CO2 + phosphatidylethanolamine dihexadec-9enoyl in the cytosol. Phosphatidylserine decarboxylase (n-C16:1) (EC 4.1.1.65), no gene assigned.
- CTP + 1,2-dioctadecanoyl-sn-glycerol 3-phosphate <=> PPi + CDP-1,2-dioctadecanoylglycerol in the cytosol. CDP-diacylglycerol synthetase (n-C18:0) (EC 2.7.7.41), no gene assigned.
- Glycerol-3-phosphate + CDP-1,2-dioctadecanoylglycerol <=> CMP + Phosphatidylglycerophosphate dioctadecanoyl in the cytosol. Phosphatidylglycerol synthase (n-C18:0) (EC 2.7.8.5), no gene assigned.
- H2O + Phosphatidylglycerophosphate dioctadecanoyl => Phosphate + H+ + Phosphatidylglycerol dioctadecanoyl in the cytosol. phosphatidylglycerol phosphate phosphatase (n-C18:0) (EC 3.1.3.27), no gene assigned.
- L-Serine + CDP-1,2-dioctadecanoylglycerol => CMP + H+ + phosphatidylserine dioctadecanoyl in the cytosol. Phosphatidylserine syntase (n-C18:0) (EC 2.7.8.8), no gene assigned.
- 2 H+ + phosphatidylserine dioctadecanoyl <=> CO2 + phosphatidylethanolamine dioctadecanoyl in the cytosol. Phosphatidylserine decarboxylase (n-C18:0) (EC 4.1.1.65), no gene assigned.
- CTP + 1,2-dioctadec-11-enoyl-sn-glycerol 3-phosphate <=> PPi + CDP-1,2-dioctadec-11-enoylglycerol in the cytosol. CDP-diacylglycerol synthetase (n-C18:1) (EC 2.7.7.41), no gene assigned.
- Glycerol-3-phosphate + CDP-1,2-dioctadec-11-enoylglycerol <=> CMP + Phosphatidylglycerophosphate dioctadec-11-enoyl in the cytosol. Phosphatidylglycerol synthase (n-C18:1) (EC 2.7.8.5), no gene assigned.
- H2O + Phosphatidylglycerophosphate dioctadec-11-enoyl => Phosphate + H+ + Phosphatidylglycerol dioctadec-11-enoyl in the cytosol. phosphatidylglycerol phosphate phosphatase (n-C18:1) (EC 3.1.3.27), no gene assigned.
- L-Serine + CDP-1,2-dioctadec-11-enoylglycerol => CMP + H+ + phosphatidylserine dioctadec-11-enoyl in the cytosol. Phosphatidylserine syntase (n-C18:1) (EC 2.7.8.8), no gene assigned.
- 2 H+ + phosphatidylserine dioctadec-11-enoyl <=> CO2 + phosphatidylethanolamine dioctadec-11-enoyl in the cytosol. Phosphatidylserine decarboxylase (n-C18:1) (EC 4.1.1.65), no gene assigned.
- CTP + flavodoxin (reduced) <=> H2O + dCTP + flavodoxin (oxidized) in the cytosol. ribonucleoside-triphosphate reductase (CTP) (flavodoxin), no gene assigned.
- NADPH + H+ + flavodoxin (oxidized) <=> NADP + flavodoxin (reduced) in the cytosol. flavodoxin reductase (NADPH) (EC 1.18.1.2), no gene assigned.
- ATP + flavodoxin (reduced) <=> H2O + dATP + flavodoxin (oxidized) in the cytosol. ribonucleoside-triphosphate reductase (ATP) (flavodoxin), no gene assigned.
- H+ + dATP + 3-Phosphoglycerate <=> dADP + 1,3-Bisphospho-D-glycerate in the cytosol. rxn90003 (EC 2.7.2.3), no gene assigned.
- H2O + 1,3-Bisphospho-D-glycerate => Phosphate + 2 H+ + 3-Phosphoglycerate in the cytosol. 3-Phospho-D-glyceroyl phosphate phosphohydrolase (EC 3.6.1.7), no gene assigned.
- H+ + 3-Phosphoglycerate + dGTP <=> 1,3-Bisphospho-D-glycerate + dGDP in the cytosol. rxn90002 (EC 2.7.2.3), no gene assigned.
- CTP + L-Cysteine + 4-phosphopantothenate => Phosphate + H+ + CDP + (R)-4'-Phosphopantothenoyl-L-cysteine in the cytosol. phosphopantothenate-cysteine ligase (EC 6.3.2.5), no gene assigned.
- CTP + 1,2-diisoheptadecanoyl-sn-glycerol 3-phosphate <=> PPi + CDP-1,2-diisoheptadecanoylglycerol in the cytosol. isoheptadecanoyl-phosphatidate cytidylyltransferase (EC 2.7.7.41), no gene assigned.
- L-Serine + CDP-1,2-diisoheptadecanoylglycerol => CMP + H+ + Diisoheptadecanoylphosphatidylserine in the cytosol. isoheptadecanoyl-CDPdiacylglycerol-serine O-phosphatidyltransferase (EC 2.7.8.8), no gene assigned.
- Glycerol-3-phosphate + CDP-1,2-diisoheptadecanoylglycerol => CMP + Diisoheptadecanoylphosphatidylglycerophosphate in the cytosol. isoheptadecanoyl-CDPdiacylglycerol:sn-glycerol-3-phosphate 3-phosphatidyltransferase (EC 2.7.8.5), no gene assigned.
- H2O + Diisoheptadecanoylphosphatidylglycerophosphate => Phosphate + H+ + Diisoheptadecanoylphosphatidylglycerol in the cytosol. isoheptadecanoyl-Phosphatidylglycerophosphate phosphohydrolase (EC 3.1.3.27), no gene assigned.
- CTP + 1,2-dianteisoheptadecanoyl-sn-glycerol 3-phosphate <=> PPi + CDP-1,2-dianteisoheptadecanoylglycerol in the cytosol. anteisoheptadecanoyl-phosphatidate cytidylyltransferase (EC 2.7.7.41), no gene assigned.
- L-Serine + CDP-1,2-dianteisoheptadecanoylglycerol => CMP + H+ + Dianteisoheptadecanoylphosphatidylserine in the cytosol. anteisoheptadecanoyl-CDPdiacylglycerol-serine O-phosphatidyltransferase (EC 2.7.8.8), no gene assigned.
- Glycerol-3-phosphate + CDP-1,2-dianteisoheptadecanoylglycerol => CMP + Dianteisoheptadecanoylphosphatidylglycerophosphate in the cytosol. anteisoheptadecanoyl-CDPdiacylglycerol:sn-glycerol-3-phosphate 3-phosphatidyltransferase (EC 2.7.8.5), no gene assigned.
- H2O + Dianteisoheptadecanoylphosphatidylglycerophosphate => Phosphate + H+ + Dianteisoheptadecanoylphosphatidylglycerol in the cytosol. anteisoheptadecanoyl-Phosphatidylglycerophosphate phosphohydrolase (EC 3.1.3.27), no gene assigned.
- CTP + 1,2-diisotetradecanoyl-sn-glycerol 3-phosphate <=> PPi + CDP-1,2-diisotetradecanoylglycerol in the cytosol. isotetradecanoyl-phosphatidate cytidylyltransferase (EC 2.7.7.41), no gene assigned.
- L-Serine + CDP-1,2-diisotetradecanoylglycerol => CMP + H+ + Diisotetradecanoylphosphatidylserine in the cytosol. isotetradecanoyl-CDPdiacylglycerol-serine O-phosphatidyltransferase (EC 2.7.8.8), no gene assigned.
- Glycerol-3-phosphate + CDP-1,2-diisotetradecanoylglycerol => CMP + Diisotetradecanoylphosphatidylglycerophosphate in the cytosol. isotetradecanoyl-CDPdiacylglycerol:sn-glycerol-3-phosphate 3-phosphatidyltransferase (EC 2.7.8.5), no gene assigned.
- H2O + Diisotetradecanoylphosphatidylglycerophosphate => Phosphate + H+ + Diisotetradecanoylphosphatidylglycerol in the cytosol. isotetradecanoyl-Phosphatidylglycerophosphate phosphohydrolase (EC 3.1.3.27), no gene assigned.
- CTP + 1,2-diisopentadecanoyl-sn-glycerol 3-phosphate <=> PPi + CDP-1,2-diisopentadecanoylglycerol in the cytosol. isopentadecanoyl-phosphatidate cytidylyltransferase (EC 2.7.7.41), no gene assigned.
- L-Serine + CDP-1,2-diisopentadecanoylglycerol => CMP + H+ + Diisopentadecanoylphosphatidylserine in the cytosol. isopentadecanoyl-CDPdiacylglycerol-serine O-phosphatidyltransferase (EC 2.7.8.8), no gene assigned.
- Glycerol-3-phosphate + CDP-1,2-diisopentadecanoylglycerol => CMP + Diisopentadecanoylphosphatidylglycerophosphate in the cytosol. isopentadecanoyl-CDPdiacylglycerol:sn-glycerol-3-phosphate 3-phosphatidyltransferase (EC 2.7.8.5), no gene assigned.
- H2O + Diisopentadecanoylphosphatidylglycerophosphate => Phosphate + H+ + Diisopentadecanoylphosphatidylglycerol in the cytosol. isopentadecanoyl-Phosphatidylglycerophosphate phosphohydrolase (EC 3.1.3.27), no gene assigned.
- CTP + 1,2-dianteisopentadecanoyl-sn-glycerol 3-phosphate <=> PPi + CDP-1,2-dianteisopentadecanoylglycerol in the cytosol. anteisopentadecanoyl-phosphatidate cytidylyltransferase (EC 2.7.7.41), no gene assigned.
- L-Serine + CDP-1,2-dianteisopentadecanoylglycerol => CMP + H+ + Dianteisopentadecanoylphosphatidylserine in the cytosol. anteisopentadecanoyl-CDPdiacylglycerol-serine O-phosphatidyltransferase (EC 2.7.8.8), no gene assigned.
- Glycerol-3-phosphate + CDP-1,2-dianteisopentadecanoylglycerol => CMP + Dianteisopentadecanoylphosphatidylglycerophosphate in the cytosol. anteisopentadecanoyl-CDPdiacylglycerol:sn-glycerol-3-phosphate 3-phosphatidyltransferase (EC 2.7.8.5), no gene assigned.
- H2O + Dianteisopentadecanoylphosphatidylglycerophosphate => Phosphate + H+ + Dianteisopentadecanoylphosphatidylglycerol in the cytosol. anteisopentadecanoyl-Phosphatidylglycerophosphate phosphohydrolase (EC 3.1.3.27), no gene assigned.
- CTP + 1,2-diisohexadecanoyl-sn-glycerol 3-phosphate <=> PPi + CDP-1,2-diisohexadecanoylglycerol in the cytosol. isohexadecanoyl-phosphatidate cytidylyltransferase (EC 2.7.7.41), no gene assigned.
- L-Serine + CDP-1,2-diisohexadecanoylglycerol => CMP + H+ + Diisohexadecanoylphosphatidylserine in the cytosol. isohexadecanoyl-CDPdiacylglycerol-serine O-phosphatidyltransferase (EC 2.7.8.8), no gene assigned.
- Glycerol-3-phosphate + CDP-1,2-diisohexadecanoylglycerol => CMP + Diisohexadecanoylphosphatidylglycerophosphate in the cytosol. isohexadecanoyl-CDPdiacylglycerol:sn-glycerol-3-phosphate 3-phosphatidyltransferase (EC 2.7.8.5), no gene assigned.
- H2O + Diisohexadecanoylphosphatidylglycerophosphate => Phosphate + H+ + Diisohexadecanoylphosphatidylglycerol in the cytosol. isohexadecanoyl-Phosphatidylglycerophosphate phosphohydrolase (EC 3.1.3.27), no gene assigned.
- H2O + Acetamide => NH3 + Acetate in the cytosol. Acetamide amidohydrolase (EC 3.5.1.4), no gene assigned.
- ATP + D-Fructose => ADP + D-fructose-6-phosphate in the cytosol. ATP:D-fructose 6-phosphotransferase (EC 2.7.1.1, 2.7.1.4), no gene assigned.
- D-glucose-6-phosphate <=> D-fructose-6-phosphate in the cytosol. D-Glucose-6-phosphate ketol-isomerase (EC 5.3.1.9), no gene assigned.
- H2O + Glycerophosphodiester => Alcohol + Glycerol-3-phosphate in the cytosol. Glycerophosphodiester glycerophosphohydrolase (EC 3.1.4.46), no gene assigned.
- H2O + Alcohol + R-S-S-R => 2 RSH + ROOH in the cytosol. thiol-containing-reductant:hydroperoxide oxidoreductase (EC 1.11.1.15), no gene assigned.
- 2 RSH + ROOH <=> H2O + ROH + R-S-S-R in the cytosol. thiol-containing-reductant:hydroperoxide oxidoreductase (EC 1.11.1.15), no gene assigned.
- Glycerol-3-phosphate + 0.1 Palmitoyl-CoA + 0.03 strcoa + 0.03 Myristoyl-CoA + 0.07 fa11coa + 0.17 fa12coa + 0.01 fa1coa + 0.2 fa3coa + 0.34 fa4coa + 0.05 fa6coa <=> CoA + 0.01 1ag3p_BS in the cytosol. G3POA_BS (EC 2.3.1.15), no gene assigned.
- Glycerol-3-phosphate + 0.1 Palmitoyl-CoA + 0.03 strcoa + 0.03 Myristoyl-CoA + 0.07 Iso-C17:0 CoA + 0.17 Anteiso-C17:0 CoA + 0.01 Iso-C14:0 CoA + 0.2 Iso-C15:0 CoA + 0.34 Anteiso-C15:0 CoA + 0.05 Iso-C16:0 CoA <=> CoA + 0.01 1ag3p_BS in the cytosol. glycerol-3-phosphate O-acyltransferase (EC 2.3.1.15), no gene assigned.
- Glycerol-3-phosphate + Dodecanoyl-ACP => ACP + 1-dodecanoyl-sn-glycerol 3-phosphate in the cytosol. glycerol-3-phosphate acyltransferase (C12:0) (EC 2.3.1.15), no gene assigned.
- Tetradecenoyl-ACP + 1-tetradec-7-enoyl-sn-glycerol 3-phosphate <=> ACP + 1,2-ditetradec-7-enoyl-sn-glycerol 3-phosphate in the cytosol. 1-tetradec-7-enoyl-sn-glycerol 3-phosphate O-acyltransferase (n-C14:1) (EC 2.3.1.51), no gene assigned.
- Octadecenoyl-ACP + 1-octadec-11-enoyl-sn-glycerol 3-phosphate <=> ACP + 1,2-dioctadec-11-enoyl-sn-glycerol 3-phosphate in the cytosol. 1-octadec-7-enoyl-sn-glycerol 3-phosphate O-acyltransferase (n-C18:1) (EC 2.3.1.51), no gene assigned.
- Glycerol-3-phosphate + Tetradecenoyl-ACP <=> ACP + 1-tetradec-7-enoyl-sn-glycerol 3-phosphate in the cytosol. glycerol-3-phosphate acyltransferase (C14:1) (EC 2.3.1.15), no gene assigned.
- Glycerol-3-phosphate + Octadecenoyl-ACP <=> ACP + 1-octadec-11-enoyl-sn-glycerol 3-phosphate in the cytosol. glycerol-3-phosphate acyltransferase (C18:1) (EC 2.3.1.15), no gene assigned.
- Dodecanoyl-ACP + 1-dodecanoyl-sn-glycerol 3-phosphate => ACP + 1,2-didodecanoyl-sn-glycerol 3-phosphate in the cytosol. 1-tetradecanoyl-sn-glycerol 3-phosphate O-acyltransferase (n-C12:0) (EC 2.3.1.51), no gene assigned.
- Glycerol-3-phosphate + Myristoyl-ACP => ACP + 1-tetradecanoyl-sn-glycerol 3-phosphate in the cytosol. glycerol-3-phosphate acyltransferase (C14:0) (EC 2.3.1.15), no gene assigned.
- Myristoyl-ACP + 1-tetradecanoyl-sn-glycerol 3-phosphate => ACP + 1,2-ditetradecanoyl-sn-glycerol 3-phosphate in the cytosol. 1-tetradecanoyl-sn-glycerol 3-phosphate O-acyltransferase (n-C14:0) (EC 2.3.1.51), no gene assigned.
- Myristoyl-CoA + 1-tetradecanoyl-sn-glycerol 3-phosphate => CoA + 1,2-ditetradecanoyl-sn-glycerol 3-phosphate in the cytosol. myristoyl-1-acylglycerol-3-phosphate O-acyltransferase (EC 2.3.1.51), no gene assigned.
- Glycerol-3-phosphate + Palmitoyl-ACP => ACP + 1-hexadecanoyl-sn-glycerol 3-phosphate in the cytosol. glycerol-3-phosphate acyltransferase (C16:0) (EC 2.3.1.15), no gene assigned.
- Palmitoyl-ACP + 1-hexadecanoyl-sn-glycerol 3-phosphate => ACP + 1,2-dihexadecanoyl-sn-glycerol 3-phosphate in the cytosol. 1-hexadecanoyl-sn-glycerol 3-phosphate O-acyltransferase (n-C16:0) (EC 2.3.1.51), no gene assigned.
- Palmitoyl-CoA + 1-hexadecanoyl-sn-glycerol 3-phosphate => CoA + 1,2-dihexadecanoyl-sn-glycerol 3-phosphate in the cytosol. palmitoyl-1-acylglycerol-3-phosphate O-acyltransferase (EC 2.3.1.51), no gene assigned.
- Glycerol-3-phosphate + Hexadecenoyl-ACP => ACP + 1-hexadec-9-enoyl-sn-glycerol 3-phosphate in the cytosol. glycerol-3-phosphate acyltransferase (C16:1) (EC 2.3.1.15), no gene assigned.
- Hexadecenoyl-ACP + 1-hexadec-9-enoyl-sn-glycerol 3-phosphate => ACP + 1,2-dihexadec-9-enoyl-sn-glycerol 3-phosphate in the cytosol. 1-hexadec-7-enoyl-sn-glycerol 3-phosphate O-acyltransferase (n-C16:1) (EC 2.3.1.51), no gene assigned.
- Glycerol-3-phosphate + Octadecanoyl-ACP => ACP + 1-octadecanoyl-sn-glycerol 3-phosphate in the cytosol. glycerol-3-phosphate acyltransferase (C18:0) (EC 2.3.1.15), no gene assigned.
- Octadecanoyl-ACP + 1-octadecanoyl-sn-glycerol 3-phosphate => ACP + 1,2-dioctadecanoyl-sn-glycerol 3-phosphate in the cytosol. 1-octadecanoyl-sn-glycerol 3-phosphate O-acyltransferase (n-C18:0) (EC 2.3.1.51), no gene assigned.
- strcoa + 1-octadecanoyl-sn-glycerol 3-phosphate => CoA + 1,2-dioctadecanoyl-sn-glycerol 3-phosphate in the cytosol. stearoyl-1-acylglycerol-3-phosphate O-acyltransferase (EC 2.3.1.51), no gene assigned.
- Glycerol-3-phosphate + Palmitoyl-CoA => CoA + 1-hexadecanoyl-sn-glycerol 3-phosphate in the cytosol. palmitoyl-glycerol-3-phosphate O-acyltransferase (EC 2.3.1.15), no gene assigned.
- Glycerol-3-phosphate + Myristoyl-CoA => CoA + 1-tetradecanoyl-sn-glycerol 3-phosphate in the cytosol. myristoyl-glycerol-3-phosphate O-acyltransferase (EC 2.3.1.15), no gene assigned.
- Glycerol-3-phosphate + fa11coa => CoA + 1-isoheptadecanoyl-sn-glycerol 3-phosphate in the cytosol. isoheptadecanoyl-glycerol-3-phosphate O-acyltransferase (EC 2.3.1.15), no gene assigned.
- fa11coa + 1-isoheptadecanoyl-sn-glycerol 3-phosphate => CoA + 1,2-diisoheptadecanoyl-sn-glycerol 3-phosphate in the cytosol. isoheptadecanoyl-1-acylglycerol-3-phosphate O-acyltransferase (EC 2.3.1.51), no gene assigned.
- Glycerol-3-phosphate + fa12coa => CoA + 1-anteisoheptadecanoyl-sn-glycerol 3-phosphate in the cytosol. anteisoheptadecanoyl-glycerol-3-phosphate O-acyltransferase (EC 2.3.1.15), no gene assigned.
- fa12coa + 1-anteisoheptadecanoyl-sn-glycerol 3-phosphate => CoA + 1,2-dianteisoheptadecanoyl-sn-glycerol 3-phosphate in the cytosol. anteisoheptadecanoyl-1-acylglycerol-3-phosphate O-acyltransferase (EC 2.3.1.51), no gene assigned.
- Glycerol-3-phosphate + fa1coa => CoA + 1-isotetradecanoyl-sn-glycerol 3-phosphate in the cytosol. isotetradecanoyl-glycerol-3-phosphate O-acyltransferase (EC 2.3.1.15), no gene assigned.
- fa1coa + 1-isotetradecanoyl-sn-glycerol 3-phosphate => CoA + 1,2-diisotetradecanoyl-sn-glycerol 3-phosphate in the cytosol. isotetradecanoyl-1-acylglycerol-3-phosphate O-acyltransferase (EC 2.3.1.51), no gene assigned.
- Glycerol-3-phosphate + fa3coa => CoA + 1-isopentadecanoyl-sn-glycerol 3-phosphate in the cytosol. isopentadecanoyl-glycerol-3-phosphate O-acyltransferase (EC 2.3.1.15), no gene assigned.
- fa3coa + 1-isopentadecanoyl-sn-glycerol 3-phosphate => CoA + 1,2-diisopentadecanoyl-sn-glycerol 3-phosphate in the cytosol. isopentadecanoyl-1-acylglycerol-3-phosphate O-acyltransferase (EC 2.3.1.51), no gene assigned.
- Glycerol-3-phosphate + fa4coa => CoA + 1-anteisopentadecanoyl-sn-glycerol 3-phosphate in the cytosol. anteisopentadecanoyl-glycerol-3-phosphate O-acyltransferase (EC 2.3.1.15), no gene assigned.
- fa4coa + 1-anteisopentadecanoyl-sn-glycerol 3-phosphate => CoA + 1,2-dianteisopentadecanoyl-sn-glycerol 3-phosphate in the cytosol. anteisopentadecanoyl-1-acylglycerol-3-phosphate O-acyltransferase (EC 2.3.1.51), no gene assigned.
- Glycerol-3-phosphate + fa6coa => CoA + 1-isohexadecanoyl-sn-glycerol 3-phosphate in the cytosol. isohexadecanoyl-glycerol-3-phosphate O-acyltransferase (EC 2.3.1.15), no gene assigned.
- fa6coa + 1-isohexadecanoyl-sn-glycerol 3-phosphate => CoA + 1,2-diisohexadecanoyl-sn-glycerol 3-phosphate in the cytosol. isohexadecanoyl-1-acylglycerol-3-phosphate O-acyltransferase (EC 2.3.1.51), no gene assigned.
- H2O + Glycerone-phosphate => Phosphate + H+ + Glycerone in the cytosol. Glycerone phosphate phosphohydrolase (alkaline optimum) (EC 3.1.3.1), no gene assigned.
- 2 S + Dethiobiotin => BIOT + H2S in the cytosol. Dethiobiotin:sulfur sulfurtransferase (EC 2.8.1.6), no gene assigned.
- ATP + H+ + BIOT + Apo-[acetyl-CoA carboxylase] => PPi + AMP + Holo-[acetyl-CoA carboxylase] in the cytosol. Biotin:apo-[acetyl-CoA:carbondioxide ligase (ADP-forming)] ligase (EC 6.3.4.15), no gene assigned.
- H2O + sn-glycero-3-Phospho-1-inositol => Glycerol-3-phosphate + L-Inositol in the cytosol. sn-Glycero-3-phospho-1-inositol glycerophosphohydrolase (EC 3.1.4.44, 3.1.4.46), no gene assigned.
- 5-10-Methylenetetrahydrofolate + FADH2 <=> FAD + 5-Methyltetrahydrofolate in the cytosol. 5-Methyltetrahyfrofolate:(acceptor) oxidoreductase (EC 1.5.1.20, 1.7.99.5), no gene assigned.
- H2O + S-Ribosylhomocysteine => D-Ribose + Homocysteine in the cytosol. S-(5-deoxy-D-ribos-5-yl)-L-homocysteine homocysteine-lyase (EC 4.4.1.21), no gene assigned.
- H2O + Lactose-6-phosphate => Phosphate + H+ + LACT in the cytosol. Lactose 6-phosphate galactohydrolase (EC 3.2.1.23), no gene assigned.
- H2O + LACT => D-Glucose + Galactose in the cytosol. Lactose galactohydrolase (EC 3.2.1.108, 3.2.1.23), no gene assigned.
- Maltose + Maltohexaose <=> D-Glucose + Maltoheptaose in the cytosol. Amylomaltase (maltohexaose) (EC 2.4.1.25), no gene assigned.
- ATP + D-Glucose => ADP + beta-D-Glucose 6-phosphate in the cytosol. Glucokinase (EC 2.7.1.2), no gene assigned.
- H2O + alpha-Methyl-D-glucoside <=> D-Glucose + Methanol in the cytosol. beta-glucosidase (methyl-alpha-D-glucoside) (EC 3.2.1.21), no gene assigned.
- H2O + beta-Methylglucoside <=> D-Glucose + Methanol in the cytosol. beta-glucosidase (EC 3.2.1.21), no gene assigned.
- H2O + Protein glutamate methyl ester <=> H+ + Methanol + Protein glutamate in the cytosol. Protein-L-glutamate-O4-methyl-ester acylhydrolase (EC 3.1.1.61), no gene assigned.
- S-Adenosyl-L-methionine + Protein glutamate => S-Adenosyl-homocysteine + Protein glutamate methyl ester in the cytosol. S-Adenosyl-L-methionine:protein-L-glutamate O-methyltransferase (EC 2.1.1.80), no gene assigned.
- beta D-Galactose <=> Galactose in the cytosol. aldose-1-epimerase (EC 5.1.3.3), no gene assigned.
- NAD + Dihydrolipoamide <=> NADH + H+ + Lipoamide in the cytosol. Dihydrolipoamide:NAD+ oxidoreductase (EC 1.8.1.4), no gene assigned.
- Succinyl-CoA + Meglutol <=> Succinate + HMG-CoA in the cytosol. succinyl-CoA:3-hydroxy-3-methylglutarate CoA-transferase (EC 2.8.3.13), no gene assigned.
- Succinate + Cystathionine <=> L-Cysteine + O-Succinyl-L-homoserine in the cytosol. O-Succinyl-L-homoserine succinate-lyase (adding cysteine) (EC 2.5.1.48, 4.2.99.9), no gene assigned.
- Glycine + H+ + L-Cysteine + D-Xylulose5-phosphate + O-Acetyl-L-homoserine => 3 H2O + CO2 + NH3 + Pyruvate + Acetate + GABA + 4-Methyl-5--2-phosphoethyl-thiazole in the cytosol. thiazole phosphate synthesis (xylulose 5-phosphate), yeast-specific, no gene assigned.
- H2O + Pyrimidine 5'-nucleotide => 3 H+ + ribose-5-phosphate + Pyrimidine in the cytosol. Pyrimidine-5'-nucleotide phosphoribo(deoxyribo)hydrolase (EC 3.2.2.10), no gene assigned.
- Phosphate + H+ + Nebularine <=> Purine + Ribose 1-phosphate in the cytosol. Purine nucleoside:orthophosphate ribosyltransferase (EC 2.4.2.1), no gene assigned.
- NADPH + H+ + 5-Dehydroshikimate => NADP + Shikimate in the cytosol. Shikimate:NADP+ 5-oxidoreductase (EC 1.1.1.25), no gene assigned.